Cardiolipin Biosynthesis CL(20:2(11Z,14Z)/20:5(5Z,8Z,11Z,14Z,17Z)/18:1(9Z)/20:3(11Z,14Z,17Z)) (SMP0337483)

Organism: Mus musculus
Category: Metabolite Pathway / Metabolic

Reactions among these elements
1. Dihydroxyacetone phosphate + NADH => Glycerol 3-phosphate + NAD; catalysed by Glycerol-3-phosphate dehydrogenase [NAD(+)], cytoplasmic (Gpd1)
2. Eicosadienoyl-CoA + Glycerol 3-phosphate => Coenzyme A + LysoPA(20:2(11Z,14Z)/0:0); catalysed by Glycerol-3-phosphate acyltransferase (Gpam)
3. LysoPA(20:2(11Z,14Z)/0:0) + Eicosapentaenoyl-CoA => Coenzyme A + PA(20:2(11Z,14Z)/20:5(5Z,8Z,11Z,14Z,17Z)); catalysed by 1-Acyl-sn-glycerol-3-phosphate acyltransferase epsilon

Proteins
Glycerol-3-phosphate dehydrogenase [NAD(+)], cytoplasmic (Gpd1, P13707); Glycerol-3-phosphate dehydrogenase [NAD(+)], cytoplasmic (Gpd1, Q5DTS5); 1-Acyl-sn-glycerol-3-phosphate acyltransferase epsilon (Agpat5, Q9D1E8); 1-acyl-sn-glycerol-3-phosphate acyltransferase epsilon (Agpat5, Q8CGN6); Phosphatidate cytidylyltransferase 2 (Cds2, Q99L43); Phosphatidate cytidylyltransferase 2 (Cds2, Q6NSU1); CDP-diacylglycerol--glycerol-3-phosphate 3-phosphatidyltransferase, mitochondrial (Pgs1, Q8BHF7); CDP-diacylglycerol--glycerol-3-phosphate 3-phosphatidyltransferase, mitochondrial (Pgs1, Q8R4R7); Phosphatidylglycerophosphatase and protein-tyrosine phosphatase 1 (Ptpmt1, Q66GT5); Phosphatidylglycerophosphatase and protein-tyrosine phosphatase 1 (Ptpmt1, Q9D622); Glycerol-3-phosphate acyltransferase; Cardiolipin synthase

Genes in the diagram
Gpam, Crls1

Metabolites
Coenzyme A; Cytidine monophosphate; Cytidine triphosphate; Dihydroxyacetone phosphate; Eicosadienoyl-CoA; Eicosapentaenoyl-CoA; Glycerol 3-phosphate; Hydrogen Ion; LysoPA(20:2(11Z,14Z)/0:0); NAD; NADH; PA(20:2(11Z,14Z)/20:5(5Z,8Z,11Z,14Z,17Z)); PG(16:0/16:0); Phosphate; Pyrophosphate; Water

Summary
Cardiolipin (CL) is an important component of the inner mitochondrial membrane where it constitutes about 20% of the total lipid composition. It is essential for the optimal function of numerous enzymes that are involved in mitochondrial energy metabolism (Wikipedia). Cardiolipin biosynthesis occurs mainly in the mitochondria, but there also exists an alternative synthesis route for CDP-diacylglycerol that takes place in the endoplasmic reticulum. This second route may supplement this pathway. All membrane-localized enzymes are coloured dark green in the image. First, dihydroxyacetone phosphate (or glycerone phosphate) from glycolysis is used by the cytosolic enzyme glycerol-3-phosphate dehydrogenase [NAD(+)] to synthesize sn-glycerol 3-phosphate. Second, the mitochondrial outer membrane enzyme glycerol-3-phosphate acyltransferase esterifies an acyl-group to the sn-1 position of sn-glycerol 3-phosphate to form 1-acyl-sn-glycerol 3-phosphate (lysophosphatidic acid or LPA). Third, the enzyme 1-acyl-sn-glycerol-3-phosphate acyltransferase converts LPA into phosphatidic acid (PA or 1,2-diacyl-sn-glycerol 3-phosphate) by esterifying an acyl-group to the sn-2 position of the glycerol backbone. PA is then transferred to the inner mitochondrial membrane to continue cardiolipin synthesis. Fourth, magnesium-dependent phosphatidate cytidylyltransferase catalyzes the conversion of PA into CDP-diacylglycerol. Fifth, CDP-diacylglycerol--glycerol-3-phosphate 3-phosphatidyltransferase synthesizes phosphatidylglycerophosphate (PGP). Sixth, phosphatidylglycerophosphatase and protein-tyrosine phosphatase dephosphorylates PGP to form phosphatidylglycerol (PG). Last, cardiolipin synthase catalyzes the synthesis of cardiolipin by transferring a phosphatidyl group from a second CDP-diacylglycerol to PG. It requires a divalent metal cation cofactor.

References
PMID 3027100, PMID 3755721, PMID 3015943, PMID 1721057, PMID 16682971, PMID 16141072